anaerobic energy metabolism (invertebrates, cytosol) in an organism or community that the file does not name
Subsystem of filtered-Reactions.tbl (DriesClose/Validation-PaRMMoSaHN), a genome-scale metabolic model of an organism or community that the file does not name. It holds 16 reactions and 6 genes.

- H+ + ADP + Phosphoenolpyruvate → Pyruvate + ATP in the cytosol. ATP:pyruvate 2-O-phosphotransferase (EC 2.7.1.40), encoded by EGBHEG_06850 or EGBHEG_25260.
- 2-Oxoglutarate + L-Aspartate ⇌ L-Glutamate + Oxaloacetate in the cytosol. L-Aspartate:2-oxoglutarate aminotransferase (EC 2.6.1.1), encoded by EGBHEG_09735 or EGBHEG_10665.
- 2-Oxoglutarate + L-Phenylalanine ⇌ L-Glutamate + Phenylpyruvate in the cytosol. L-Phenylalanine:2-oxoglutarate aminotransferase (EC 2.6.1.1, 2.6.1.57, 2.6.1.27), encoded by EGBHEG_09735 or EGBHEG_10665.
- 2-Oxoglutarate + L-Tyrosine ⇌ L-Glutamate + p-hydroxyphenylpyruvate in the cytosol. L-Tyrosine:2-oxoglutarate aminotransferase (EC 2.6.1.1), encoded by EGBHEG_09735 or EGBHEG_10665.
- 2-Oxoglutarate + L-Cysteine ⇌ L-Glutamate + Mercaptopyruvate in the cytosol. L-Cysteine:2-oxoglutarate aminotransferase (EC 2.6.1.1), encoded by EGBHEG_09735 or EGBHEG_10665.
- 2-Oxoglutarate + L-Cysteate ⇌ L-Glutamate + 3-Sulfopyruvate in the cytosol. L-Cysteate:2-oxoglutarate aminotransferase (EC 2.6.1.1), encoded by EGBHEG_09735 or EGBHEG_10665.
- 2-Oxoglutarate + 3-Sulfinoalanine ⇌ L-Glutamate + 3-Sulfinopyruvate in the cytosol. 3-Sulfino-L-alanine:2-oxoglutarate aminotransferase (EC 2.6.1.1), encoded by EGBHEG_09735 or EGBHEG_10665.
- 2-Oxoglutarate + (2S,4R)-2-amino-4-hydroxypentanedioate ⇌ L-Glutamate + (2R)-2-hydroxy-4-oxopentanedioate in the cytosol. L-erythro-4-Hydroxyglutamate:2-oxoglutarate aminotransferase (EC 2.6.1.1), encoded by EGBHEG_09735 or EGBHEG_10665.
- L-Alanine ⇌ D-Alanine in the cytosol. alanine racemase (EC 5.1.1.10, 5.1.1.1), encoded by EGBHEG_05020 or EGBHEG_10845.
- H+ + Phosphoenolpyruvate + GDP → Pyruvate + GTP in the cytosol. GTP:pyruvate 2-O-phosphotransferase (EC 2.7.1.40), encoded by EGBHEG_06850 or EGBHEG_25260.
- H+ + Phosphoenolpyruvate + CDP → Pyruvate + CTP in the cytosol. CTP:pyruvate 2-O-phosphotransferase (EC 2.7.1.40), encoded by EGBHEG_06850 or EGBHEG_25260.
- H+ + UDP + Phosphoenolpyruvate → Pyruvate + UTP in the cytosol. UTP:pyruvate 2-O-phosphotransferase (EC 2.7.1.40), encoded by EGBHEG_06850 or EGBHEG_25260.
- H+ + Phosphoenolpyruvate + IDP → Pyruvate + ITP in the cytosol. ITP:pyruvate 2-O-phosphotransferase (EC 2.7.1.40), encoded by EGBHEG_06850 or EGBHEG_25260.
- H+ + Phosphoenolpyruvate + dADP → Pyruvate + dATP in the cytosol. dATP:pyruvate 2-O-phosphotransferase (EC 2.7.1.40), encoded by EGBHEG_06850 or EGBHEG_25260.
- H+ + Phosphoenolpyruvate + dGDP → Pyruvate + dGTP in the cytosol. dGTP:pyruvate 2-O-phosphotransferase (EC 2.7.1.40), encoded by EGBHEG_06850 or EGBHEG_25260.
- H+ + Phosphoenolpyruvate + NDP → Pyruvate + NTP in the cytosol. NTP:pyruvate O2-phosphotransferase (EC 2.7.1.40), encoded by EGBHEG_06850 or EGBHEG_25260.

Genes: EGBHEG_06850, EGBHEG_25260, EGBHEG_09735, EGBHEG_10665, EGBHEG_05020, EGBHEG_10845